AGORA2 Escherichia coli HM65: Vitamin B2 metabolism
Organism: Escherichia coli HM65
15 reactions and 25 genes.

1. 3,4-Dihydroxy-2-butanone-4-phosphate synthase, EC 4.1.99.12
   D-ribulose 5-phosphate(2-) → 3,4-dihydroxy-2-butanone 4-phosphate + Formate + H+  (cytosol)
   Genes: (WP_001176294.1 or HM65_RS13750) and HM65_RS08685

2. riboflavin synthase, EC 2.5.1.9
   4-(1-D-Ribitylamino)-5-aminouracil + 3,4-dihydroxy-2-butanone 4-phosphate → 6,7-Dimethyl-8-(1-D-ribityl)lumazine + 2 H2O + phosphate  (cytosol)
   Genes: WP_001021161.1 or HM65_RS12800

3. riboflavin synthase, EC 2.5.1.9
   2 6,7-Dimethyl-8-(1-D-ribityl)lumazine → 4-(1-D-Ribitylamino)-5-aminouracil + Riboflavin  (cytosol)
   Genes: HM65_RS00845

4. CTP:riboflavin 5-phosphotransferase
   CTP + Riboflavin ⇌ CDP + FMN + H+  (cytosol)
   Genes: WP_001296434.1

5. Acid Phosphatase (FMN), EC 3.1.3.2
   FMN + H2O → phosphate + Riboflavin  (cytosol)
   Genes: WP_000114251.1

6. Riboflavin Kinase, EC 2.7.1.26
   ATP + Riboflavin → ADP + FMN + H+  (cytosol)
   Genes: HM65_RS11105 and HM65_RS11105

7. FMN Adenylyltransferase, EC 2.7.7.2
   ATP + FMN + H+ → FAD + Diphosphate  (cytosol)
   Genes: HM65_RS11105 and HM65_RS11105

8. FMN reductase, EC 1.5.1.29
   FMN + H+ + NADH → Reduced FMN + NAD+  (cytosol)
   Genes: HM65_RS03330 or WP_001179443.1 or WP_001028095.1

9. Ferroxidase, EC 1.16.3.1
   4 Fe2+ + 4 H+ + O2 → 4 Fe3+ + 2 H2O  (cytosol)
   Genes: HM65_RS03980

10. GTP cyclohydrolase II, EC 3.5.4.25
   GTP + 3 H2O → 2,5-Diamino-6-hydroxy-4-(5-phosphoribosylamino)-pyrimidine + Formate + 2 H+ + Diphosphate  (cytosol)
   Genes: HM65_RS13750 or WP_001176294.1

11. diaminohydroxyphosphoribosylaminopyrimidine deaminase, EC 3.5.4.26
   2,5-Diamino-6-hydroxy-4-(5-phosphoribosylamino)-pyrimidine + H2O + H+ → 5-Amino-6-(5-phosphoribosylamino)uracil + Ammonium  (cytosol)
   Genes: (HM65_RS12805 and HM65_RS12805) or (HM65_RS16530 or WP_000012245.1)

12. 5-amino-6-(5-phosphoribosylamino)uracil reductase, EC 1.1.1.193
   5-Amino-6-(5-phosphoribosylamino)uracil + H+ + NADPH → 5-Amino-6-(5-phosphoribitylamino)uracil + NADP+  (cytosol)
   Genes: HM65_RS12805 or HM65_RS12805

13. pyrimidine phosphatase, EC 3.1.3.-
   5-Amino-6-(5-phosphoribitylamino)uracil + H2O → 4-(1-D-Ribitylamino)-5-aminouracil + phosphate  (cytosol)
   Genes: WP_001350296.1

14. GTP diphosphokinase, EC 2.7.6.5
   ATP + GTP → AMP + Guanosine 3-diphosphate 5-triphosphate + H+  (cytosol)
   Genes: HM65_RS15610 or HM65_RS10200 or WP_000226815.1

15. 5-Nucleotidase (dTMP), EC 3.1.3.35, 3.1.3.5, 3.1.3.89
   H2O + NMN → phosphate + N-Ribosylnicotinamide  (cytosol)
   Genes: (HM65_RS14340 or HM65_RS14345 or HM65_RS12470 or HM65_RS14330) or HM65_RS17895